Path2Models BMID000000141059: Naphthalene degradation
Organism: Streptococcus agalactiae serotype III (strain NEM316)
2 reactions and 3 genes.
The model assigns no subsystems; reactions are grouped by the KEGG pathway of their KEGG reaction, so a group may be only a fragment of its pathway. Arrows are two-way because the pipeline did not curate directions.

1. 1-hydroxymethylnaphthalene:NAD+ oxidoreductase (MNXR16994_i), EC 1.1.1.1
   H(+) + NADH(2-) + 1-naphthaldehyde ⇌ (1-naphthyl)methanol + NAD(+)  (intracellular)
   Genes: gbs0053 or gbs0054 or gbs1684
   KEGG R06917

2. (2-naphthyl)methanol:NAD+ oxidoreductase (MNXR12173_i), EC 1.1.1.1, 1.1.1.90
   H(+) + NADH(2-) + 2-naphthaldehyde ⇌ (2-naphthyl)methanol + NAD(+)  (intracellular)
   Genes: gbs0053 or gbs0054 or gbs1684
   KEGG R06927